# Vancomycin resistance - Streptococcus pneumoniae SPN034183 (serotype 3)
KEGG pathway spnu01502
Organism: Streptococcus pneumoniae SPN034183 (serotype 3) (Prokaryotes > Bacteria > Bacilli > Streptococcus)
Derived from the reference map by orthology, which does not show that the pathway is active here.
Class: Human Diseases > Drug resistance: antimicrobial

[Genes]
  SPN034183_09540: D-Ala D-Ala ligase
  ddlA (SPN034183_14650): D-alanine--D-alanine ligase [K01921; EC 6.3.2.4]
  alr (SPN034183_14890): alanine racemase [K01775; EC 5.1.1.1]
  murF (SPN034183_14640): putativeUDP-N-acetylmuramoyl-tripeptide--D-alanyl-D-alanineligase [K01929; EC 6.3.2.10]
  mraY (SPN034183_03530): phospho-N-acetylmuramoyl-pentapeptide-transferase [K01000; EC 2.7.8.13]
  murG (SPN034183_06330): putativeUDP-N-acetylglucosamine-N-acetylmuramyl-(pentapeptide)pyr ophosphoryl-undecaprenol N-acetylglucosamine transferase [K02563; EC 2.4.1.227]
  SPN034183_05790: putative carboxypeptidase [K07260; EC 3.4.17.14]
